Carbon fixation in photosynthetic organisms - Bacillus cereus FT9
KEGG pathway bcef00710
Organism: Bacillus cereus FT9 (Prokaryotes > Bacteria > Bacilli > Bacillus)
Genes are placed on KEGG's reference pathway by orthology. The organism may not use every step.
Class: Metabolism > Energy metabolism

## Reductive pentose phosphate cycle (Calvin cycle) (module M00165, partly present)
(1) CO2 + D-Ribulose 1,5-bisphosphate => 3-Phospho-D-glycerate. Reaction R00024. No gene is listed for this step.
(2) 3-Phospho-D-glycerate => 3-Phospho-D-glyceroyl phosphate. ATP + 3-Phospho-D-glycerate <=> ADP + 3-Phospho-D-glyceroyl phosphate (R01512, EC 2.7.2.3). Catalysed by phosphoglycerate kinase: BcrFT9_04114.
(3) 3-Phospho-D-glyceroyl phosphate => D-Glyceraldehyde 3-phosphate. D-Glyceraldehyde 3-phosphate + Orthophosphate + NAD+ <=> 3-Phospho-D-glyceroyl phosphate + NADH + H+ (R01061, EC 1.2.1.12, 1.2.1.59). Catalysed by glyceraldehyde 3-phosphate dehydrogenase (phosphorylating): BcrFT9_04115; glyceraldehyde-3-phosphate dehydrogenase (NAD(P)+) (phosphorylating): BcrFT9_03630. Alternatively: D-Glyceraldehyde 3-phosphate + Orthophosphate + NADP+ <=> 3-Phospho-D-glyceroyl phosphate + NADPH + H+ (R01063, EC 1.2.1.59). Catalysed by glyceraldehyde-3-phosphate dehydrogenase (NAD(P)+) (phosphorylating): BcrFT9_03630.
(4) D-Glyceraldehyde 3-phosphate <=> Glycerone phosphate (R01015, EC 5.3.1.1). Catalysed by triosephosphate isomerase (TIM): BcrFT9_04113.
(5) D-Glyceraldehyde 3-phosphate + Glycerone phosphate => D-Fructose 1,6-bisphosphate. D-Fructose 1,6-bisphosphate <=> Glycerone phosphate + D-Glyceraldehyde 3-phosphate (R01068, EC 4.1.2.13). Catalysed by fructose-bisphosphate aldolase, class II: BcrFT9_04284.
(6) D-Fructose 1,6-bisphosphate => D-Fructose 6-phosphate. D-Fructose 1,6-bisphosphate + H2O <=> D-Fructose 6-phosphate + Orthophosphate (R00762, EC 3.1.3.11). Catalysed by fructose-1,6-bisphosphatase II: BcrFT9_04282, BcrFT9_03958.
(7) D-Fructose 6-phosphate + D-Glyceraldehyde 3-phosphate <=> D-Erythrose 4-phosphate + D-Xylulose 5-phosphate (R01067, EC 2.2.1.1). Catalysed by transketolase: BcrFT9_02600, BcrFT9_02830.
(8) D-Erythrose 4-phosphate + Glycerone phosphate => Sedoheptulose 1,7-bisphosphate. Sedoheptulose 1,7-bisphosphate <=> Glycerone phosphate + D-Erythrose 4-phosphate (R01829, EC 4.1.2.13). Catalysed by fructose-bisphosphate aldolase, class II: BcrFT9_04284.
(9) From the product of step 7: D-Erythrose 4-phosphate + D-Fructose 6-phosphate => Sedoheptulose 7-phosphate + D-Glyceraldehyde 3-phosphate. Sedoheptulose 7-phosphate + D-Glyceraldehyde 3-phosphate <=> D-Erythrose 4-phosphate + D-Fructose 6-phosphate (R08575, EC 2.2.1.2). Catalysed by transaldolase: BcrFT9_02598, BcrFT9_00611.
(10) From the product of step 8: Sedoheptulose 1,7-bisphosphate => Sedoheptulose 7-phosphate. Reaction R01845. No gene is listed for this step.
(11) Sedoheptulose 7-phosphate + D-Glyceraldehyde 3-phosphate <=> D-Ribose 5-phosphate + D-Xylulose 5-phosphate (R01641, EC 2.2.1.1). Catalysed by transketolase: BcrFT9_02600, BcrFT9_02830.
(12) D-Ribose 5-phosphate <=> D-Ribulose 5-phosphate (R01056, EC 5.3.1.6). Catalysed by ribose 5-phosphate isomerase A: BcrFT9_02197; ribose 5-phosphate isomerase B: BcrFT9_04268.
(13) From the product of step 11: D-Xylulose 5-phosphate => D-Ribulose 5-phosphate. D-Ribulose 5-phosphate <=> D-Xylulose 5-phosphate (R01529, EC 5.1.3.1). Catalysed by ribulose-phosphate 3-epimerase: BcrFT9_02985.
(14) D-Ribulose 5-phosphate => D-Ribulose 1,5-bisphosphate. Reaction R01523. No gene is listed for this step.

## Further reactions
* Oxaloacetate => (S)-Malate. (S)-Malate + NAD+ <=> Oxaloacetate + NADH + H+ (R00342, EC 1.1.1.37). Catalysed by malate dehydrogenase: BcrFT9_03640.
* Oxaloacetate => Phosphoenolpyruvate. ATP + Oxaloacetate <=> ADP + Phosphoenolpyruvate + CO2 (R00341, EC 4.1.1.49). Catalysed by phosphoenolpyruvate carboxykinase (ATP): BcrFT9_03791.
